One subsystem of 1122992.3 (emmamglass/bacterialvaginosis_interactions), a genome-scale metabolic model of Hoylesella timonensis 4401737 = DSM 22865 = JCM 15640: 42 reactions and 9 genes.
The model file names no subsystems; reactions are grouped by the subsystem or pathway that their identifiers have in BiGG, VMH, KEGG or MetaCyc, so a group may be only a fragment of its pathway.
Gene identifiers with a prefix, such as pdn:HMPREF9137_0362, appear to be sequence matches in KEGG and can belong to other species.

1. C-acyltransferase(decarboxylating, oxoacyl- and enoyl-reducing), EC 1.3.1.9, 2.3.1.86
   NAD + Myristoyl-ACP ⇌ (2E)-Tetradecenoyl-[acp] + NADH + 2 H+  (cytosol)
   Genes: pdn:HMPREF9137_0362

2. C-acyltransferase(decarboxylating, oxoacyl- and enoyl-reducing and, EC 1.3.1.10, 2.3.1.85
   NADP + Myristoyl-ACP ⇌ NADPH + 2 H+ + (2E)-Tetradecenoyl-[acp]  (cytosol)
   Genes: pdn:HMPREF9137_0362

3. Fatty-Acid Synthase, EC 2.3.1.85, 2.3.1.86, 4.2.1.59
   HMA ⇌ H2O + (2E)-Tetradecenoyl-[acp]  (cytosol)
   Genes: pdn:HMPREF9137_0004

4. Fatty-Acid Synthase, EC 2.3.1.85, 2.3.1.86, 4.2.1.58
   (R)-3-Hydroxyoctanoyl-[acyl-carrier protein] ⇌ H2O + (2E)-Octenoyl-[acp]  (cytosol)
   Genes: pdn:HMPREF9137_0004

5. Enoyl-[Acyl-Carrier-Protein] Reductase (Nadph) (N-C8:0), EC 1.3.1.10, 1.3.1.39, 2.3.1.85
   (2E)-Octenoyl-[acp] + NADPH + H+ ⇌ NADP + Octanoyl-ACP  (cytosol)
   Genes: pdn:HMPREF9137_0362

6. 3-oxo-decanoyl-[acyl-carrier protein] synthase, EC 2.3.1.179, 2.3.1.180, 2.3.1.41
   Octanoyl-ACP + Malonyl-acyl-carrierprotein- ⇌ 3-oxodecanoyl-acp + CO2 + ACP  (cytosol)
   Genes: pdn:HMPREF9137_0496

7. (3R)-3-Hydroxydecanoyl-[acyl-carrier-protein]:NADP+ oxidoreductase, EC 1.1.1.100, 2.3.1.85, 2.3.1.86
   NADP + (R)-3-Hydroxydecanoyl-[acyl-carrier protein] ⇌ NADPH + H+ + 3-oxodecanoyl-acp  (cytosol)
   Genes: pdt:Prede_2095

8. FabD, EC 2.3.1.39, 2.3.1.85, 2.3.1.86
   Malonyl-CoA + H+ + ACP ⇌ Malonyl-acyl-carrierprotein- + CoA  (cytosol)
   Genes: peo:AS203_08760

9. 3-oxo-hexanoyl-[acyl-carrier protein] synthase, EC 2.3.1.179, 2.3.1.180, 2.3.1.41
   Butyryl-ACP + Malonyl-acyl-carrierprotein- ⇌ 3-Oxohexanoyl-[acp] + CO2 + ACP  (cytosol)
   Genes: pdn:HMPREF9137_0496

10. 3-Hydroxyhexanoyl-[Acyl-Carrier Protein] Reductase, EC 1.1.1.100, 2.3.1.85, 2.3.1.86
   NADP + D-3-Hydroxyhexanoyl-[acp] ⇌ NADPH + 3-Oxohexanoyl-[acp]  (cytosol)
   Genes: pdt:Prede_2095

11. 3-oxoacyl-[acyl-carrier-protein] synthase, EC 2.3.1.179, 2.3.1.180, 2.3.1.41
   Myristoyl-ACP + Malonyl-acyl-carrierprotein- ⇌ 3-oxohexadecanoyl-acp + CO2 + ACP  (cytosol)
   Genes: pdn:HMPREF9137_0496

12. (3R)-3-Hydroxypalmitoyl-[acyl-carrier-protein]:NADP+ oxidoreductase, EC 1.1.1.100, 2.3.1.85, 2.3.1.86
   NADP + 2 H+ + R-3-hydroxypalmitoyl-acyl-carrierprotein- ⇌ NADPH + 3-oxohexadecanoyl-acp  (cytosol)
   Genes: pdt:Prede_2095

13. Beta-Ketoacyl-Acp Synthetase, EC 2.3.1.179, 2.3.1.180, 2.3.1.41
   Dodecanoyl-ACP + Malonyl-acyl-carrierprotein- ⇌ 3-oxotetradecanoyl-acp + CO2 + ACP  (cytosol)
   Genes: pdn:HMPREF9137_0496

14. 3-Oxo-Meristoyl-[Acyl-Carrier Protein] Reductase, EC 1.1.1.100, 2.3.1.85, 2.3.1.86
   NADP + HMA ⇌ NADPH + 3-oxotetradecanoyl-acp  (cytosol)
   Genes: pdt:Prede_2095

15. 3-oxo-octanoyl-[acyl-carrier protein] synthase, EC 2.3.1.179, 2.3.1.180, 2.3.1.41
   Hexanoyl-ACP + H+ + Malonyl-acyl-carrierprotein- ⇌ 3-oxooctanoyl-acp + CO2 + ACP  (cytosol)
   Genes: pdn:HMPREF9137_0496

16. (3R)-3-Hydroxyoctanoyl-[acyl-carrier-protein]:NADP+ oxidoreductase, EC 1.1.1.100, 2.3.1.85, 2.3.1.86
   NADP + (R)-3-Hydroxyoctanoyl-[acyl-carrier protein] ⇌ NADPH + H+ + 3-oxooctanoyl-acp  (cytosol)
   Genes: pdt:Prede_2095

17. Acetoacetyl-[Acyl-Carrier Protein] Synthase, EC 2.3.1.179, 2.3.1.180, 2.3.1.41
   Acetyl-ACP + Malonyl-acyl-carrierprotein- ⇌ Acetoacetyl-ACP + CO2 + ACP  (cytosol)
   Genes: pdn:HMPREF9137_0496

18. (3R)-3-Hydroxybutanoyl-[acyl-carrier protein]:NADP+ oxidoreductase, EC 1.1.1.100, 2.3.1.85, 2.3.1.86
   NADP + (R)-3-Hydroxybutanoyl-[acyl-carrier protein] ⇌ NADPH + Acetoacetyl-ACP  (cytosol)
   Genes: pdt:Prede_2095

19. 3-oxo-dodecanoyl-[acyl-carrier protein] synthase, EC 2.3.1.179, 2.3.1.180, 2.3.1.41
   Decanoyl-ACP + Malonyl-acyl-carrierprotein- ⇌ 3-oxododecanoyl-acp + CO2 + ACP  (cytosol)
   Genes: pdn:HMPREF9137_0496

20. 3-Oxo-Dodecanoyl-[Acyl-Carrier Protein] Reductase, EC 1.1.1.100, 2.3.1.85, 2.3.1.86
   NADP + D-3-Hydroxydodecanoyl-[acp] ⇌ NADPH + 3-oxododecanoyl-acp  (cytosol)
   Genes: pdt:Prede_2095

21. 3-Oxoacyl-[Acyl-Carrier-Protein] Synthase Homolog, EC 2.3.1.-, 2.3.1.179, 2.3.1.41
   hexadecanoyl-acp + H+ + Malonyl-acyl-carrierprotein- ⇌ 3-Oxostearoyl-[acp] + CO2 + ACP  (cytosol)
   Genes: pdn:HMPREF9137_0496

22. Fatty-Acyl-Acp Hydrolase (N-C8:0), EC 3.1.2.-, 3.1.2.14
   H2O + Octanoyl-ACP ⇌ octanoate + H+ + ACP  (cytosol)
   Genes: poc:NCTC13071_00845

23. Fatty-Acyl-Acp Hydrolase (N-C10:0), EC 3.1.2.-, 3.1.2.14
   H2O + Decanoyl-ACP ⇌ Decanoate + H+ + ACP  (cytosol)
   Genes: poc:NCTC13071_00845

24. 3.1.2.21-RXN, EC 3.1.2.14
   H2O + Dodecanoyl-ACP ⇌ ddca + H+ + ACP  (cytosol)
   Genes: poc:NCTC13071_00845

25. Oleoyl-[acyl-carrier-protein] hydrolase, EC 2.3.1.85, 3.1.2.14
   H2O + hexadecanoyl-acp ⇌ Palmitate + ACP  (cytosol)

26. Acyl-Coenzyme A Ligase, EC 6.2.1.3
   ATP + CoA + Palmitate → PPi + AMP + H+ + Palmitoyl-CoA  (cytosol)
   Genes: pdt:Prede_0119 or peo:AS203_04735 or ipo:Ilyop_2170

27. Trans Oct-2-Enoyl-[Acp] Reductase, EC 1.3.1.9, 2.3.1.86
   NAD + Octanoyl-ACP ⇌ NADH + H+ + (2E)-Octenoyl-[acp]  (cytosol)
   Genes: pdn:HMPREF9137_0362

28. Fatty-Acid Synthase, EC 2.3.1.85, 2.3.1.86, 4.2.1.58
   D-3-Hydroxyhexanoyl-[acp] ⇌ H2O + (2E)-Hexenoyl-[acp]  (cytosol)
   Genes: pdn:HMPREF9137_0004

29. Enoyl-[Acyl-Carrier-Protein] Reductase (Nadph) (N-C6:0), EC 1.3.1.10, 1.3.1.39, 2.3.1.85
   (2E)-Hexenoyl-[acp] + NADPH + H+ ⇌ NADP + Hexanoyl-ACP  (cytosol)
   Genes: pdn:HMPREF9137_0362

30. Trans Hex-2-Enoyl-[Acp]-Reductase, EC 1.3.1.9, 2.3.1.86
   NAD + Hexanoyl-ACP ⇌ NADH + H+ + (2E)-Hexenoyl-[acp]  (cytosol)
   Genes: pdn:HMPREF9137_0362

31. Fatty-Acid Synthase, EC 2.3.1.85, 2.3.1.86, 4.2.1.58
   (R)-3-Hydroxydecanoyl-[acyl-carrier protein] ⇌ H2O + H+ + (2E)-Decenoyl-[acp]  (cytosol)
   Genes: pdn:HMPREF9137_0004

32. 2enoyl-acp reductase (c10:0), EC 1.3.1.9, 2.3.1.86
   NAD + Decanoyl-ACP ⇌ (2E)-Decenoyl-[acp] + NADH + 2 H+  (cytosol)
   Genes: pdn:HMPREF9137_0362

33. Enoyl-[Acyl-Carrier-Protein] Reductase (Nadph) (N-C10:0), EC 1.3.1.10, 2.3.1.85
   NADPH + 2 H+ + (2E)-Decenoyl-[acp] ⇌ NADP + Decanoyl-ACP  (cytosol)
   Genes: pdn:HMPREF9137_0362

34. Crotonoyl-[Acyl-Carrier-Protein] Hydratase, EC 4.2.1.58
   (R)-3-Hydroxybutanoyl-[acyl-carrier protein] ⇌ H2O + But-2-enoyl-[acyl-carrier protein]  (cytosol)
   Genes: pdn:HMPREF9137_0004

35. 2enoyl-acp reductase (c4:0), EC 1.3.1.9, 2.3.1.86
   NAD + Butyryl-ACP ⇌ But-2-enoyl-[acyl-carrier protein] + NADH + 2 H+  (cytosol)
   Genes: pdn:HMPREF9137_0362

36. Enoyl-[Acyl-Carrier-Protein] Reductase (Nadph) (N-C4:0), EC 1.3.1.10
   NADPH + 2 H+ + But-2-enoyl-[acyl-carrier protein] ⇌ NADP + Butyryl-ACP  (cytosol)
   Genes: pdn:HMPREF9137_0362

37. Fatty-Acid Synthase, EC 2.3.1.85, 2.3.1.86, 4.2.1.58
   D-3-Hydroxydodecanoyl-[acp] ⇌ H2O + (2E)-Dodecenoyl-[acp]  (cytosol)
   Genes: pdn:HMPREF9137_0004

38. Trans Dodec-2-Enoyl-[Acp] Reductase, EC 1.3.1.9, 2.3.1.86
   NAD + Dodecanoyl-ACP ⇌ (2E)-Dodecenoyl-[acp] + NADH + 2 H+  (cytosol)
   Genes: pdn:HMPREF9137_0362

39. Enoyl-[Acyl-Carrier-Protein] Reductase (Nadph) (N-C12:0), EC 1.3.1.10, 1.3.1.39, 2.3.1.85
   NADPH + 2 H+ + (2E)-Dodecenoyl-[acp] ⇌ NADP + Dodecanoyl-ACP  (cytosol)
   Genes: pdn:HMPREF9137_0362

40. Fatty-Acid Synthase, EC 2.3.1.85, 2.3.1.86, 4.2.1.61
   R-3-hydroxypalmitoyl-acyl-carrierprotein- + 2 H+ ⇌ H2O + (2E)-Hexadecenoyl-[acp]  (cytosol)
   Genes: pdn:HMPREF9137_0004

41. Hexadecanoyl-[Acyl-Carrier Protein:Malonyl-Coa, EC 1.3.1.10, 2.3.1.85
   (2E)-Hexadecenoyl-[acp] + NADPH + H+ ⇌ NADP + hexadecanoyl-acp  (cytosol)
   Genes: pdn:HMPREF9137_0362

42. 2enoyl-acp reductase (c16:0), EC 1.3.1.9, 2.3.1.86
   NAD + hexadecanoyl-acp ⇌ NADH + H+ + (2E)-Hexadecenoyl-[acp]  (cytosol)
   Genes: pdn:HMPREF9137_0362

Genes: peo:AS203_08760, pdt:Prede_0119, peo:AS203_04735, ipo:Ilyop_2170, pdn:HMPREF9137_0496, pdn:HMPREF9137_0362, pdn:HMPREF9137_0004, poc:NCTC13071_00845, pdt:Prede_2095

Subsystem: Fatty acid biosynthesis